Galactose Metabolism (SMP0406240)

Organism: Oxalobacter formigenes OXCC13
Category: Metabolite Pathway / Metabolic
Propagated by homology from SMP0000841

Description
Galactose can be synthesized through two pathways: melibiose degradation involving an alpha galactosidase and lactose degradation involving a beta galactosidase. Melibiose is first transported inside the cell through the melibiose:Li+/Na+/H+ symporter. Once inside the cell, melibiose is degraded through alpha galactosidase into an alpha-D-galactose and a beta-D-glucose. The beta-D-glucose is phosphorylated by a glucokinase to produce a beta-D-glucose-6-phosphate which can spontaneously be turned into a alpha D glucose 6 phosphate. This alpha D-glucose-6-phosphate is metabolized into a glucose -1-phosphate through a phosphoglucomutase-1. The glucose -1-phosphate is transformed into a uridine diphosphate glucose through UTP--glucose-1-phosphate uridylyltransferase. The product, uridine diphosphate glucose, can undergo a reversible reaction in which it can be turned into uridine diphosphategalactose through an UDP-glucose 4-epimerase. Galactose can also be produced by lactose degradation involving a lactose permease to uptake lactose from the environment and a beta-galactosidase to turn lactose into Beta-D-galactose. Beta-D-galactose can also be uptaken from the environment through a galactose proton symporter. Galactose is degraded through the following process: Beta-D-galactose is introduced into the cytoplasm through a galactose proton symporter, or it can be synthesized from an alpha lactose that is introduced into the cytoplasm through a lactose permease. Alpha lactose interacts with water through a beta-galactosidase resulting in a beta-D-glucose and beta-D-galactose. Beta-D-galactose is isomerized into D-galactose. D-Galactose undergoes phosphorylation through a galactokinase, hence producing galactose 1 phosphate. On the other side of the pathway, a gluose-1-phosphate (product of the interaction of alpha-D-glucose 6-phosphate with a phosphoglucomutase resulting in a alpha-D-glucose-1-phosphate, an isomer of Glucose 1-phosphate, or an isomer of Beta-D-glucose 1-phosphate) interacts with UTP and a hydrogen ion in order to produce a uridine diphosphate glucose. This is followed by the interaction of galactose-1-phosphate with an established amount of uridine diphosphate glucose through a galactose-1-phosphate uridylyltransferase, which in turn output a glucose-1-phosphate and a uridine diphosphate galactose. The glucose -1-phosphate is transformed into a uridine diphosphate glucose through UTP--glucose-1-phosphate uridylyltransferase. The product, uridine diphosphate glucose, can undergo a reversible reaction in which it can be turned into uridine diphosphategalactose through an UDP-glucose 4-epimerase, and so the cycle can keep going as long as more lactose or galactose is imported into the cell